paraoxon degradation in Enterobacter hormaechei
Subsystem of Enterobacter-Hormaechei (paromita98/RECONSTRUCTION-OF-GENOME-SCALE-METABOLIC-MODEL), a genome-scale metabolic model of Enterobacter hormaechei. It holds 3 reactions and 1 gene.

1. rxn03721, EC 3.1.8.1
   H2O + DNTP ⇌ H+ + PNP + DETP  (cytosol)
   Genes: NZ_CP035385_1_4609551_4608229

2. rxn03837, EC 3.1.8.1
   H2O + Paraoxon ⇌ H+ + PNP + Diethylphosphoric acid  (cytosol)
   Genes: NZ_CP035385_1_4609551_4608229

3. rxn11584, EC 3.1.8.1
   H2O + Aryl dialkyl phosphate ⇌ H+ + Phenol + Dialkyl phosphate  (cytosol)
   Genes: NZ_CP035385_1_4609551_4608229